One subsystem of 1225197.5 (emmamglass/PATHGENN), a genome-scale metabolic model of Streptococcus mutans B04Sm5: 3 reactions and 2 genes.
The model file names no subsystems; reactions are grouped by the subsystem or pathway that their identifiers have in BiGG, VMH, KEGG or MetaCyc, so a group may be only a fragment of its pathway.
The model names genes by KEGG entries, such as smu:SMU_2127. These are probably homologs, not this organism's own genes.

1. glutarate-semialdehyde:NAD+ oxidoreductase, EC 1.2.1.20
   5-Oxopentanoate + H2O + NAD <-> Glutarate + NADH + 2 H+  (cytosol)
   Genes: smu:SMU_2127

2. 2,5-Diaminohexanoate:NAD+ oxidoreductase (deaminating), EC 1.4.1.12
   2,5-Diaminohexanoate + H2O + NAD <-> 2-Amino-5-oxohexanoate + NADH + NH3 + H+  (cytosol)
   Genes: smut:SMUGS5_02315

3. 2,5-Diaminohexanoate:NADP+ oxidoreductase (deaminating), EC 1.4.1.12
   H2O + NADP + 2,5-Diaminohexanoate <-> NADPH + NH3 + H+ + 2-Amino-5-oxohexanoate  (cytosol)
   Genes: smut:SMUGS5_02315

Subsystem: Lysine degradation